Streptomycin biosynthesis in Alistipes putredinis DSM 17216
Subsystem of 445970.5 (emmamglass/ProbioticsAndWomensHealth), a genome-scale metabolic model of Alistipes putredinis DSM 17216. It holds 5 reactions and 7 genes.
The model file names no subsystems; reactions are grouped by the subsystem or pathway that their identifiers have in BiGG, VMH, KEGG or MetaCyc, so a group may be only a fragment of its pathway.
The model names genes by KEGG entries, such as xyl:ET495_09035. These are probably homologs, not this organism's own genes.

- TTP + Glucose-1-phosphate ⇌ PPi + dTDPglucose in the cytosol. Dttp:Alpha-D-Glucose-1-Phosphate Thymidylyltransferase (EC 2.7.7.24), encoded by xyl:ET495_09035 or bdh:GV66_12655.
- dTDPglucose → dTDP-4-oxo-6-deoxy-D-glucose + H2O in the cytosol. Dtdp-Glucose 4,6-Dehydratase (EC 4.2.1.46), encoded by ash:AL1_04460.
- dTDP-4-oxo-6-deoxy-D-glucose ⇌ dTDP-4-oxo-L-rhamnose in the cytosol. dTDP-4-dehydro-6-deoxy-D-glucose 3,5-epimerase (EC 5.1.3.13), encoded by acou:A5CBH24_23210.
- dTDP-4-oxo-L-rhamnose + NADPH + H+ ⇌ dTDP-rhamnose + NADP in the cytosol. Dtdp-4-Dehydrorhamnose Reductase (EC 1.1.1.133), encoded by afd:Alfi_1377.
- ATP + D-Glucose ⇌ ADP + H+ + D-glucose-6-phosphate in the cytosol. Hexokinase (EC 2.7.1.1, 2.7.1.2), encoded by ash:AL1_11040 or ctx:Clo1313_1831.

Genes: xyl:ET495_09035, bdh:GV66_12655, ash:AL1_11040, ctx:Clo1313_1831, afd:Alfi_1377, ash:AL1_04460, acou:A5CBH24_23210